Ethylbenzene degradation in Aromatoleum aromaticum (strain EbN1)
Subsystem of Path2Models BMID000000141330, a genome-scale metabolic model of Aromatoleum aromaticum (strain EbN1). It holds 7 reactions and 21 genes.
The model assigns no subsystems; reactions are grouped by the KEGG pathway of their KEGG reaction, so a group may be only a fragment of its pathway. Arrows are two-way because the pipeline did not curate directions.

- CoA + 3-oxo-3-phenylpropionyl-CoA <=> acetyl-CoA(4-) + benzoyl-CoA in the intracellular. R05506 (EC 2.3.1.-, 2.3.1.16), encoded by ebA2314 or p2A394 or ebA2768 or ebA5729. KEGG R05506.
- H2O + ethylbenzene + an oxidized electron acceptor <=> (S)-1-phenylethanol + AH2 in the intracellular. ethylbenzene:(acceptor) oxidoreductase (EC 1.17.99.2), encoded by c1A62 or c1A63 or c1A65 or MetaCyc_GJTA_3335_MONOMER or MetaCyc_GJTA_3336_MONOMER or MetaCyc_GJTA_3337_MONOMER. KEGG R05745.
- H(+) + NADH(2-) + acetophenone <=> (S)-1-phenylethanol + NAD(+) in the intracellular. (S)-1-phenylethanol:NAD+ oxidoreductase (EC 1.1.1.311), encoded by c1A58 or MetaCyc_GJTA_1323_MONOMER or MetaCyc_GJTA_3334_MONOMER. KEGG R05352.
- H(+) + NADH(2-) + ethylbenzene + dioxygen <=> (S)-1-phenylethanol + H2O + NAD(+) in the intracellular. R05425 (EC 1.14.12.12), encoded by c1A62 or c1A63 or c1A65. KEGG R05425.
- H(+) + NADH(2-) + (S)-1-phenylethanol + dioxygen <=> acetophenone + 2 H2O + NAD(+) in the intracellular. R05426 (EC 1.14.12.12), encoded by c1A58. KEGG R05426.
- 2 H(+) + 3-oxo-3-phenylpropionate + 2 ADP + 2 phosphate <=> acetophenone + H2O + 2 ATP + bicarbonate in the intracellular. acetophenone:carbon-dioxide ligase (ADP-forming) (EC 6.4.1.8), encoded by c1A100 or c1A102 or c1A105 or c1A200 or c1A97 or MetaCyc_GJTA_1341_MONOMER. KEGG R05453.
- diphosphate(3-) + AMP + 3-oxo-3-phenylpropionyl-CoA <=> CoA + ATP + 3-oxo-3-phenylpropionate in the intracellular. benzoyl acetate: CoA ligase (EC 6.2.1.-), encoded by c1A95 or MetaCyc_GJTA_1340_MONOMER. KEGG R05452.

Genes: ebA2314, p2A394, ebA2768, ebA5729, c1A62, c1A63, c1A65, MetaCyc_GJTA_3335_MONOMER, MetaCyc_GJTA_3336_MONOMER, MetaCyc_GJTA_3337_MONOMER, c1A58, MetaCyc_GJTA_1323_MONOMER, MetaCyc_GJTA_3334_MONOMER, c1A95, MetaCyc_GJTA_1340_MONOMER, c1A100, c1A102, c1A105, c1A200, c1A97, MetaCyc_GJTA_1341_MONOMER